ROS detoxification in Bacillus thuringiensis serovar konkukian str 97 27
Subsystem of AGORA2 Bacillus thuringiensis serovar konkukian str 97 27, a genome-scale metabolic model of Bacillus thuringiensis serovar konkukian str 97 27, version 2.01. It holds 3 reactions and 14 genes.

- 2 H+ + 2 superoxide -> Hydrogen peroxide + O2 in the cytosol. Superoxide Dismutase (EC 1.15.1.1), encoded by (BT9727_5127 or BT9727_4015) or BT9727_1351 or BT9727_4617. KEGG R00275; MetaNetX MNXR104498.
- Hydrogen peroxide + Reduced thioredoxin -> 2 H2O + Oxidized thioredoxin in the cytosol. hydrogen peroxide reductase (thioredoxin) (EC 1.11.1.7), encoded by BT9727_4256 or BT9727_1269 or BT9727_0364 or BT9727_4698 or BT9727_0671 or BT9727_1989. MetaNetX MNXR84323.
- 2 Hydrogen peroxide -> 2 H2O + O2 in the cytosol. Hydrogen-Peroxide:Hydrogen-Peroxide Oxidoreductase Ec:1.11.1.6, encoded by BT9727_1057 or BT9727_2914 or BT9727_0752 or BT9727_2764. MetaNetX MNXR1045.

Genes: BT9727_5127, BT9727_4015, BT9727_1351, BT9727_4617, BT9727_4256, BT9727_1269, BT9727_0364, BT9727_4698, BT9727_0671, BT9727_1989, BT9727_1057, BT9727_2914, BT9727_0752, BT9727_2764